One subsystem of AGORA2 Enterococcus faecalis CH188, a genome-scale metabolic model of Enterococcus faecalis CH188, version 2.01: 7 reactions and 5 genes.

1. UDP-apiose:apigenin 7-O-beta-D-glucoside 2-O-beta-D-apiofuranosyltransferase
   Apigenin 7-O-beta-D-glucoside + UDP-apiose <-> Apigenin 7-O-[beta-D-apiosyl-(1->2)-beta-D-glucoside] + H+ + UDP  (cytosol)
   Genes: EFNG_RS08680

2. ATP:L-arabinose 1-phosphotransferase
   L-arabinose + ATP <-> ADP + beta-L-Arabinose 1-phosphate  (cytosol)
   Genes: WP_002380030.1 or EFNG_RS06835

3. Digalacturonate hydrolase
   Digalacturonate + H2O <-> 2 D-Galacturonate  (cytosol)
   Genes: EFNG_RS10915

4. Beta-2-1 fructan degradation, extracellular, EC 3.2.1.65
   2 H2O + Kestose (2 fru, 1 glc inulin-type fructo-oligosaccharide) -> 2 D-Fructose + D-glucose  (extracellular space)

5. Beta-2-1 fructan degradation, extracellular, EC 3.2.1.65
   4 H2O + Kestopentaose (4 fru, 1 glc inulin-type fructo-oligosaccharide) -> 4 D-Fructose + D-glucose  (extracellular space)

6. Beta-2-1 fructan degradation, extracellular, EC 3.2.1.65
   3 H2O + Kestotetraose (3 fru, 1 glc inulin-type fructo-oligosaccharide) -> 3 D-Fructose + D-glucose  (extracellular space)

7. sucrose hydrolyzing enzyme, EC 3.2.1.26
   H2O + Sucrose -> D-Fructose + D-glucose  (cytosol)
   Genes: WP_002393369.1

Genes: EFNG_RS08680, WP_002380030.1, EFNG_RS06835, EFNG_RS10915, WP_002393369.1

Subsystem: Plant polysaccharide degradation